One subsystem of AGORA2 Proteus mirabilis PR03, a genome-scale metabolic model of Proteus mirabilis PR03, version 2.01: 12 reactions and 26 genes.
Reactions are grouped by the subsystem they have in other AGORA2 strains.

1. 3-deoxy-D-arabino-heptulosonate 7-phosphate synthetase, EC 4.1.2.15
   D-Erythrose 4-phosphate + H2O + Phosphoenolpyruvate → 2-Dehydro-3-deoxy-D-arabino-heptonate 7-phosphate + phosphate  (cytoplasm)
   Genes: unknown gene and G420_RS0110640 and (G420_RS0109400 or G420_RS0114610 or G420_RS0100170)
   MetaNetX MNXR1486

2. 3-dehydroquinate synthase, EC 4.2.3.4
   2-Dehydro-3-deoxy-D-arabino-heptonate 7-phosphate → 3-Dehydroquinate + phosphate  (cytoplasm)
   Genes: WP_017827154.1 or G420_RS0104130
   MetaNetX MNXR1594

3. 3-dehydroquinate dehydratase, irreversible, EC 4.2.1.10
   3-Dehydroquinate → 3-Dehydroshikimate + H2O  (cytoplasm)
   Genes: G420_RS0102095 or WP_004245332.1
   MetaNetX MNXR55233

4. shikimate dehydrogenase, EC 1.1.1.25
   3-Dehydroshikimate + H+ + NADPH ⇌ NADP+ + Shikimate  (cytoplasm)
   Genes: G420_RS0109775 or WP_017827501.1
   MetaNetX MNXR55917

5. shikimate kinase, EC 2.7.1.71
   ATP + Shikimate → ADP + H+ + Shikimate 5-phosphate  (cytoplasm)
   Genes: 1279010.3.2212_3.peg or 1279010.3.822_1.peg
   MetaNetX MNXR4842

6. 3-phosphoshikimate 1-carboxyvinyltransferase, EC 2.5.1.19
   Phosphoenolpyruvate + Shikimate 5-phosphate ⇌ 5-O-(1-Carboxyvinyl)-3-phosphoshikimate + phosphate  (cytoplasm)
   Genes: 1279010.3.377.peg
   MetaNetX MNXR4464

7. chorismate synthase, EC 4.2.3.5
   5-O-(1-Carboxyvinyl)-3-phosphoshikimate → chorismate + phosphate  (cytoplasm)
   Genes: 1279010.3.3472_9.peg
   MetaNetX MNXR1160

8. chorismate mutase, EC 5.4.99.5
   chorismate → Prephenate  (cytoplasm)
   Genes: 1279010.3.1846_10_13.peg or 1279010.3.1850_10_23.peg
   MetaNetX MNXR1159

9. L-arogenate:2-oxoglutarate aminotransferase, EC 2.6.1.57
   L-Arogenate + Oxaloacetate ⇌ L-aspartate + Prephenate  (cytoplasm)
   Genes: 1279010.3.1401_21.peg or 1279010.3.1428_16.peg or 1279010.3.166_21.peg or 1279010.3.26_21.peg or 1279010.3.2689_21.peg or 1279010.3.2774_20.peg or 1279010.3.3069_19.peg or 1279010.3.502_21.peg
   MetaNetX MNXR8691

10. prephenate dehydratase, EC 4.2.1.51
   H+ + Prephenate → CO2 + H2O + keto-phenylpyruvate  (cytoplasm)
   Genes: 1279010.3.1846_10_13.peg
   MetaNetX MNXR4404

11. Phenylalanine Transaminase, EC 2.6.1.1, 2.6.1.42, 2.6.1.5, 2.6.1.57, 2.6.1.58, 2.6.1.9
   2-Oxoglutarate + L-phenylalanine ⇌ L-glutamate + keto-phenylpyruvate  (cytoplasm)
   Genes: 1279010.3.1401_21.peg or 1279010.3.1428_16.peg or 1279010.3.166_21.peg or 1279010.3.26_21.peg or 1279010.3.2689_21.peg or 1279010.3.2774_20.peg or 1279010.3.3069_19.peg or 1279010.3.502_21.peg
   Rhea 25155; KEGG R00694; MetaNetX MNXR102631

12. L-Phenylalanine Carboxy-Lyase, EC 4.1.1.28, 4.1.1.53
   H+ + L-phenylalanine → CO2 + 2-phenylethanamine  (cytoplasm)
   Genes: WP_004246402.1 or G420_RS0101265
   Rhea 19720; KEGG R00699; MetaNetX MNXR102650

Subsystem: Phenylalanine metabolism